Fatty acid biosynthesis in Pseudomonas aeruginosa PAO1
Subsystem of reference_database_900 (csiro/PLUM), a genome-scale metabolic model of Pseudomonas aeruginosa PAO1. It holds 21 reactions.
The model file names no subsystems; reactions are grouped by the subsystem or pathway that their identifiers have in BiGG, VMH, KEGG or MetaCyc, so a group may be only a fragment of its pathway.

1. Phospholipase A2 (18:0/18:0) (phosphatidylcholine)
   Phosphatidylcholine(18:0/18:0) + H2O => 1-18:0-2-lysophosphatidylcholine + Octadecanoate (n-C18:0) + H+  (cytosol)

2. Phospholipase A2 (18:2(9Z,12Z)/16:0) (phosphatidylcholine)
   Phosphatidylcholine(18:2(9Z,12Z)/16:0) + H2O => 1-18:2(9Z,12Z)-2-lysophosphatidylcholine + Hexadecanoate (n-C16:0) + H+  (cytosol)

3. Phospholipase D (18:1(9Z)/22:6(4Z,7Z,10Z,13Z,16Z,19Z)) (phosphatidylethanolamine)
   Phosphatidylethanolamine(18:1(9Z)/22:6(4Z,7Z,10Z,13Z,16Z,19Z)) + H2O => 1-9-octadecenoyl-2-4,7,10,13,16,19-docosahexaenoyl-sn-glycerol-3-phosphate + Ethanolamine + H+  (cytosol)

4. Phospholipase D (20:5(5Z,8Z,11Z,14Z,17Z)/16:1(9Z)) (phosphatidylethanolamine)
   Phosphatidylethanolamine(20:5(5Z,8Z,11Z,14Z,17Z)/16:1(9Z)) + H2O => 1-5,8,11,14,17-eicosapentaenoyl-2-9-hexadecenoyl-sn-glycerol-3-phosphate + Ethanolamine + H+  (cytosol)

5. Phospholipase A2 (22:6(4Z,7Z,10Z,13Z,16Z,19Z)/18:1(9Z)) (phosphatidylcholine)
   Phosphatidylcholine(22:6(4Z,7Z,10Z,13Z,16Z,19Z)/18:1(9Z)) + H2O => 1-22:6(4Z,7Z,10Z,13Z,16Z,19Z)-2-lysophosphatidylcholine + Octadecenoate (n-C18:1) + H+  (cytosol)

6. Phospholipase A2 (14:0/18:3(9Z,12Z,15Z)) (phosphatidylcholine)
   Phosphatidylcholine(14:0/18:3(9Z,12Z,15Z)) + H2O => Alpha-Linolenic acid, C18:3, n-3 + 1-14:0-2-lysophosphatidylcholine + H+  (cytosol)

7. Phospholipase A2 (18:0/16:1(9Z)) (phosphatidylethanolamine)
   Phosphatidylethanolamine(18:0/16:1(9Z)) + H2O => 1-Acyl-sn-glycero-3-phosphoethanolamine (n-C18:0) + H+ + Hexadecenoate (n-C16:1)  (cytosol)

8. PE160 desaturase  pe C160  pe C161d9
   2 H+ + 2 NADPH + 2 O2 + Phosphatidylethanolamine (dihexadecanoyl, n-C16:0) => Phosphatidylethanolamine (dihexadec-9enoyl, n-C16:1) + 4 H2O + 2 NADP+  (cytosol)

9. 3-oxoacyl-[acyl-carrier-protein] synthase (n-C8:0), EC 2.3.1.86
   Hexanoyl-ACP (n-C6:0ACP) + Malonyl-[acyl-carrier protein] => 3-Oxooctanoyl-[acyl-carrier protein] + Acyl carrier protein + CO2  (chloroplast)

10. Fatty acid  CoA ligase  octadecynoate
   Octadecadienoate n C182 C18H31O2 + ATP + CoA => Octadecynoyl CoA n C182CoA C39H62N7O17P3S + AMP + Diphosphate  (cytosol)

11. 3R)-3-Hydroxytetradecanoyl-[acyl-carrier-protein]:NADP+ oxidoreductase
   3 Oxotetradecanoyl acyl carrier protein C14H25O2X + H+ + NADPH => 3R 3 Hydroxytetradecanoyl acyl carrier protein C14H27O2X + NADP+  (mitochondrion)

12. Phospholipase A2 (18:1(9Z)/18:3(9Z,12Z,15Z)) (phosphatidylcholine)
   Phosphatidylcholine(18:1(9Z)/18:3(9Z,12Z,15Z)) + H2O => 1-18:1(9Z)-2-lysophosphatidylcholine + H+ + Alpha-Linolenic acid, C18:3, n-3  (cytosol)

13. Phospholipase D (20:5(5Z,8Z,11Z,14Z,17Z)/18:1(9Z)) (phosphatidylethanolamine)
   H2O + Phosphatidylethanolamine(20:5(5Z,8Z,11Z,14Z,17Z)/18:1(9Z)) => Ethanolamine + H+ + 1-5,8,11,14,17-eicosapentaenoyl-2-9-octadecenoyl-sn-glycerol-3-phosphate  (cytosol)

14. Phospholipase A2 (18:0/20:4(5Z,8Z,11Z,14Z)) (phosphatidylcholine)
   Phosphatidylcholine(18:0/20:4(5Z,8Z,11Z,14Z)) + H2O => 1-18:0-2-lysophosphatidylcholine + Arachidonic acid + H+  (cytosol)

15. PCA1
   Palmitic acid (Hexadecanoic aicd) C16:0 + ATP + CoA + 3 H+ => Palmitoyl-CoA + AMP + Diphosphate  (cytosol)

16. Phosphatidylglycerol synthase (n-C18 3)
   CDP-1,2-dioctadec-6-9-12-trienoylglycerol + sn-Glycerol 3-phosphate => Phosphatidylglycerophosphate (dioctadec-6-9-12-trienoyl, n-C18 3) + CMP + H+  (cytosol)

17. 3-oxoacyl-[acyl-carrier-protein] synthase (n-C10:0), EC 2.3.1.86
   Octanoyl-ACP (n-C8:0ACP) + H+ + Malonyl-[acyl-carrier protein] => 3-Oxodecanoyl-[acyl-carrier protein] + Acyl carrier protein + CO2  (chloroplast)

18. Phospholipase D (14:0/18:3(6Z,9Z,12Z)) (phosphatidylethanolamine)
   Phosphatidylethanolamine(14:0/18:3(6Z,9Z,12Z)) + H2O => 1-tetradecanoyl-2-6,9,12-octadecatrienoyl-sn-glycerol-3-phosphate + Ethanolamine + H+  (cytosol)

19. Phospholipase A2 (16:1(9Z)/14:0) (phosphatidylethanolamine)
   Phosphatidylethanolamine(16:1(9Z)/14:0) + H2O => 1-Acyl-sn-glycero-3-phosphoethanolamine (n-C16:1) + Tetradecanoate (n-C14:0) + H+  (cytosol)

20. Phospholipase D (16:0/20:5(5Z,8Z,11Z,14Z,17Z)) (phosphatidylethanolamine)
   H2O + Phosphatidylethanolamine(16:0/20:5(5Z,8Z,11Z,14Z,17Z)) => 1-hexadecanoyl-2-5,8,11,14,17-eicosapentaenoyl-sn-glycerol-3-phosphate + Ethanolamine + H+  (cytosol)

21. 1-octadec-enoyl-sn-glycerol 3-phosphate O-acyltransferase (n-C18 3)
   1-octadec-9-12-15-trienoyl-sn-glycerol 3-phosphate + A-lineloyl-ACP (n-C18 3ACP) => 1,2-dioctadec-9-12-15-trienoyl-sn-glycerol 3-phosphate + acyl carrier protein  (cytosol)